Galactose metabolism in Prevotella denticola DSM20614
Subsystem of AGORA2 Prevotella denticola DSM20614, a genome-scale metabolic model of Prevotella denticola DSM20614, version 2.01. It holds 6 reactions and 6 genes.
Reactions are grouped by the subsystem they have in other AGORA2 strains.

reaction | equation | compartment | EC | gene rule | PMID
DDPGALA: 2-dehydro-3-deoxy-6-phosphogalactonate aldolase | 2-Dehydro-3-deoxy-D-galactonate 6-phosphate <-> Glyceraldehyde 3-phosphate + Pyruvate | cytoplasm | 4.1.2.21 | g.207238.CDS.751 | -
LACZ: b-galactosidase | H2O + Lactose -> D-Galactose + D-glucose | cytoplasm | 3.2.1.23 | g.207238.CDS.1312 or g.207238.CDS.1345 or g.207238.CDS.738 or g.207238.CDS.738 or g.207238.CDS.1312 or g.207238.CDS.1345 | -
GALK: Galactokinase | ATP + D-Galactose -> ADP + D-galactopyranose 1-phosphate + H+ | cytoplasm | 2.7.1.6 | g.207238.CDS.405 | -
UGLT: UDPglucose-Hexose-1-Phosphate Uridylyltransferase | D-galactopyranose 1-phosphate + UDPglucose <-> D-Glucose 1-phosphate + UDP-D-galactose(2-) | cytoplasm | 2.7.7.12 | - | -
GALU: UTP-Glucose-1-Phosphate Uridylyltransferase | D-Glucose 1-phosphate + H+ + UTP <-> Diphosphate + UDPglucose | cytoplasm | 2.7.7.9 | - | -
UDPG4E: UDPglucose 4-Epimerase | UDPglucose <-> UDP-D-galactose(2-) | cytoplasm | 5.1.3.2 | g.207238.CDS.1274 | -